Organism: Saccharomyces cerevisiae
Category: Metabolite Pathway / Metabolic

Steps
1. Hydrogen Ion + Glycerone phosphate + NADPH => NADP + Glycerol 3-phosphate
2. (2E)-Hexadecenoyl-CoA + Glycerol 3-phosphate => Coenzyme A + 1-palmitoylglycerol 3-phosphate; enzyme: Glycerol-3-phosphate O-acyltransferase (GPT2, SCT1)
3. Palmityl-CoA + 1-palmitoylglycerol 3-phosphate => Coenzyme A + PA(14:1(9Z)/15:1(9Z)); enzyme: oleoyl-CoA: lysophosphatidate acyltransferase (LOA1, ALE1, TGL4, SLC1, TGL5)
4. Transport: PA(14:1(9Z)/15:1(9Z)) [Mitochondrial Outer Membrane] => PA(14:1(9Z)/15:1(9Z)) [Inner Membrane]; transporter: Ups1/Mdm35p heterodimer (UPS1, MDM35)
5. Transport: PA(14:1(9Z)/15:1(9Z)) [Endoplasmic Reticulum] => PA(14:1(9Z)/15:1(9Z)) [Mitochondrial Outer Membrane]; transporter: ERMES COMPLEX (MMM1, MDM12, MDM10, MDM34)
6. Cytidine triphosphate + PA(14:1(9Z)/15:1(9Z)) + Hydrogen Ion => Pyrophosphate + CDP-DG(14:1(9Z)/15:1(9Z)); enzyme: Phosphatidate cytidylyltransferase (CDS1, TAM41); EC 2.7.7.41
7. Glycerol 3-phosphate + CDP-DG(14:1(9Z)/15:1(9Z)) => Cytidine monophosphate + PGP(16:0/16:0) + Hydrogen Ion; enzyme: CDP-diacylglycerol--glycerol-3-phosphate 3-phosphatidyltransferase (PGS1); EC 2.7.8.5
8. Water + PGP(16:0/16:0) => PG(16:0/16:0) + Phosphate; enzyme: Phosphatidylglycerophosphatase GEP4, mitochondrial (GEP4); EC 3.1.3.27
9. PG(16:0/16:0) + CDP-DG(15:1(11Z)/24:1(11Z)) => Cytidine monophosphate + CL(14:1(9Z)/15:1(9Z)/15:1(11Z)/24:1(11Z)) + Hydrogen Ion; enzyme: Cardiolipin synthase (CMP-forming) (CRD1); EC 2.7.8.41
10. CL(14:1(9Z)/15:1(9Z)/15:1(11Z)/24:1(11Z)) => CL(14:1(9Z)/15:1(9Z)/15:1(11Z)/24:1(11Z)) (the change is not specified)
11. CL(14:1(9Z)/15:1(9Z)/15:1(11Z)/24:1(11Z)) => 1-MLCL(0:0/16:0/16:0/16:0); enzyme: lipase Cldp1 (CENPK1137D_3078)
12. 1-MLCL(0:0/16:0/16:0/16:0) => 2-MLCL(16:0/16:0/16:0/0:0)
13. 2-MLCL(16:0/16:0/16:0/0:0) => 2-MLCL(16:0/16:0/16:0/0:0) (the change is not specified)
14. 2-MLCL(16:0/16:0/16:0/0:0) => CL(14:1(9Z)/15:1(9Z)/15:1(11Z)/24:1(11Z)); enzyme: transacylase Taz1p (CENPK1137D_1833)

Proteins
Glycerol-3-phosphate O-acyltransferase 2 (GPT2, P36148); Glycerol-3-phosphate O-acyltransferase 1 (SCT1, P32784); acyl-CoA:lyso-phospholipid acyltransferase (ALE1, Q08548); Probable 1-acyl-sn-glycerol-3-phosphate acyltransferase (SLC1, P33333); Lipase 4 (TGL4, P36165); Lysophosphatidic acid:oleoyl-CoA acyltransferase 1 (LOA1, Q06508); Lipase 5 (TGL5, Q12043); CDP-diacylglycerol--glycerol-3-phosphate 3-phosphatidyltransferase (PGS1, P25578); Phosphatidate cytidylyltransferase, mitochondrial (TAM41, P53230); Phosphatidylglycerophosphatase GEP4, mitochondrial (GEP4, P38812); Protein UPS1, mitochondrial (UPS1, Q05776); Mitochondrial distribution and morphology protein 34 (MDM34, P53083); Phosphatidate cytidylyltransferase (CDS1, P38221); Mitochondrial distribution and morphology protein 35 (MDM35, O60200); Maintenance of mitochondrial morphology protein 1 (MMM1, P41800); Mitochondrial distribution and morphology protein 10 (MDM10, P18409); Mitochondrial distribution and morphology protein 12 (MDM12, Q92328); Cardiolipin synthase (CMP-forming) (CRD1, Q07560); lipase Cldp1 (CENPK1137D_3078, N1P9W4); transacylase Taz1p (CENPK1137D_1833, N1NWI7)

Metabolites
(2E)-Hexadecenoyl-CoA; 1-MLCL(0:0/16:0/16:0/16:0); 1-palmitoylglycerol 3-phosphate; 2-MLCL(16:0/16:0/16:0/0:0); CDP-DG(14:1(9Z)/15:1(9Z)); CDP-DG(15:1(11Z)/24:1(11Z)); CL(14:1(9Z)/15:1(9Z)/15:1(11Z)/24:1(11Z)); Coenzyme A; Cytidine monophosphate; Cytidine triphosphate; Glycerol 3-phosphate; Glycerone phosphate; Hydrogen Ion; NADP; NADPH; PA(14:1(9Z)/15:1(9Z)); PG(16:0/16:0); PGP(16:0/16:0); Palmityl-CoA; Phosphate; Pyrophosphate; Water

Summary
The biosynthesis of cardiolipin (CL) begins in the endoplasmic reticulum. Glycerone phosphate interacts with an NADPH resulting in the release of NADP and glycerol 3-phosphate. Glycerol 3-phosphate reacts with glycerol-3-phosphate O-acyltransferase resulting in the release of 1-acyl-sn-glycerol 3-phosphate (lysophosphatidic acid or LysoPA). The resulting compound reacts with an acyl-CoA via lysophosphatidate acyltransferase, resulting in the release of a phosphatidic acid (PA or 1,2-diacyl-sn-glycerol 3-phosphate). Phosphatidic acid is transported to the mitochondrial outer membrane. Once in, it gets transported into the mitochondrial inner membrane. The phosphatidic acid reacts with cytidine triphosphate through a phosphatidate cytidyltransferase resulting in the release of a CDP-diacylglycerol (CDP-DG). The resulting compound reacts with a glycerol 3-phosphate through a CDP-diacylglycerol-glycerol-3-phosphate 3-phosphatidyltransferase resulting in the release of cytidine monophosphate and phosphatidylglycerophosphate (PGP). PGP reacts with phosphatidylglycerophosphatase GEP4 resulting in the release of phosphatidylglycerol (PG). PG reacts with a CDP-DG through a cardiolipin synthase resulting in the release of CL and cytidine monophosphate. Cardiolipin remodelling begins with the removal of an acyl chain to form 1-monolysocardiolipin (1-MLCL) via the lipase Cld1p. This is followed by the enzyme Taz1p transferring an acyl chain from a phospholipid (e.g. phosphatidylcholine) to reform cardiolipin.

References
PMID 8196651, PMID 7961476, PMID 15210723, PMID 7476212, PMID 8789261, PMID 9169874, PMID 11544256, PMID 8196765, PMID 24374639, PMID 7608137, PMID 1332308, PMID 8972579, PMID 8203164

Pathway: Cardiolipin Biosynthesis CL(14:1(9Z)/15:1(9Z)/15:1(11Z)/24:1(11Z)) (SMP0010055, PW010913)